AGORA2 Campylobacter coli 1417: Bile acid metabolism
Organism: Campylobacter coli 1417
3 reactions and 1 gene.

reaction | equation | compartment | EC | gene rule | PMID
7alpha,12alpha-dihydroxy-3-oxochol-4-enoate hydro-lyase | 7alpha,12alpha-Dihydroxy-3-oxochol-4-enoate <-> H2O + 12alpha-Hydroxy-3-oxochola-4,6-dienoate | cytosol | - | WP_002809723.1 | -
Glycodeoxycholate hydrolysis by bile salt hydrolase (EC 3.5.1.24), periplasmatic | Glycodeoxycholic Acid + H2O -> deoxycholic acid + Glycine + H+ | periplasm | - | - | -
Taurodeoxycholate hydrolysis by bile salt hydrolase (EC 3.5.1.24), periplasmatic | H2O + Taurodeoxycholic acid -> deoxycholic acid + Taurine | periplasm | - | - | -